One subsystem of Lactobacillus reuteri MM2-3 (Tjmoutinho/Lactobacillus), a genome-scale metabolic model of Limosilactobacillus reuteri MM2-3: 3 reactions and 2 genes.
The model file names no subsystems; reactions are grouped by the subsystem or pathway that their identifiers have in BiGG, VMH, KEGG or MetaCyc, so a group may be only a fragment of its pathway.

reaction | equation | compartment | EC | gene rule | PMID
trans-2-Methyl-5-isopropylhexa-2,5-dienal dehydrogenase | H2O + NAD + trans-2-Methyl-5-isopropylhexa-2,5-dienal <=> NADH + 2 H+ + trans-2-Methyl-5-isopropylhexa-2,5-dienoic acid | cytosol | 1.2.1.- | 585517_._3_._peg_._1262 | -
cis-2-Methyl-5-isopropylhexa-2,5-dienal dehydrogenase | H2O + NAD + cis-2-Methyl-5-isopropylhexa-2,5-dienal <=> NADH + 2 H+ + cis-2-Methyl-5-isopropylhexa-2,5-dienoic acid | cytosol | 1.2.1.- | 585517_._3_._peg_._1262 | -
rxn04238 | H2O + 4-Isopropenyl-2-oxy-cyclohexanecarboxyl-CoA <=> H+ + 3-Isopropenylpimelyl-CoA | cytosol | 3.7.1.- | 585517_._3_._peg_._173 | -

Genes: 585517_._3_._peg_._1262, 585517_._3_._peg_._173

Subsystem: Limonene and pinene degradation